glycolysis V (Pyrococcus) in Ectocarpus
Subsystem of phaeogem Ectocarpus sp2 MALE, a genome-scale metabolic model of Ectocarpus. It holds 6 reactions and 30 genes.

1. 2-Phospho-D-glycerate hydro-lyase
   2-phospho-D-glycerate ⇌ phosphoenolpyruvate + H2O  (cytosol)
   Genes: (Ecto_sp2_M_contig4162_10171_1) or (Ecto_sp2_M_contig1280_2048_1)

2. ATP:pyruvate O2-phosphotransferase
   H+ + phosphoenolpyruvate + ADP → pyruvate + ATP  (cytosol)
   Genes: (Ecto_sp2_M_contig256_7120_1) or (Ecto_sp2_M_contig12917_2137_1) or (Ecto_sp2_M_contig345_8962_1) or (Ecto_sp2_M_contig22244_6227_1)

3. 2-Phospho-D-glycerate 2,3-phosphomutase
   2-phospho-D-glycerate ⇌ 3-phospho-D-glycerate  (cytosol)
   Genes: (Ecto_sp2_M_contig300_8123_1) or (Ecto_sp2_M_contig14093_2867_1) or (Ecto_sp2_M_contig8073_15074_1) or (Ecto_sp2_M_contig1616_3926_1) or (Ecto_sp2_M_contig5977_12744_1) or (Ecto_sp2_M_contig2214_6196_1) or (Ecto_sp2_M_contig387_9702_1) or (Ecto_sp2_M_contig2587_7191_1) or (Ecto_sp2_M_contig2537_7057_1)

4. 1,6-Diphosphofructose aldolase
   β-D-fructofuranose 1,6-bisphosphate ⇌ D-glyceraldehyde 3-phosphate + glycerone phosphate  (cytosol)
   Genes: (Ecto_sp2_M_contig257_7147_1) or (Ecto_sp2_M_contig9674_16564_1) or (Ecto_sp2_M_contig43_10369_1) or (Ecto_sp2_M_contig803_15026_1) or (Ecto_sp2_M_contig14586_3144_1) or (Ecto_sp2_M_contig7096_14100_1) or (Ecto_sp2_M_contig1244_1791_1)

5. D-Glyceraldehyde-3-phosphate ketol-isomerase
   D-glyceraldehyde 3-phosphate ⇌ glycerone phosphate  (cytosol)
   Genes: (Ecto_sp2_M_contig8308_15298_1) or (Ecto_sp2_M_contig881_15790_1 and Ecto_sp2_M_contig1627_3978_1) or (Ecto_sp2_M_contig1010_93_1 and Ecto_sp2_M_contig338_8839_1) or (Ecto_sp2_M_contig6237_13072_1)

6. beta-D-Glucose 6-phosphate ketol-isomerase
   α-D-glucose 6-phosphate ⇌ β-D-fructofuranose 6-phosphate  (cytosol)
   Genes: (Ecto_sp2_M_contig8525_15536_1) or (Ecto_sp2_M_contig5460_12044_1)

Genes: Ecto_sp2_M_contig4162_10171_1, Ecto_sp2_M_contig1280_2048_1, Ecto_sp2_M_contig300_8123_1, Ecto_sp2_M_contig14093_2867_1, Ecto_sp2_M_contig8073_15074_1, Ecto_sp2_M_contig1616_3926_1, Ecto_sp2_M_contig5977_12744_1, Ecto_sp2_M_contig2214_6196_1, Ecto_sp2_M_contig387_9702_1, Ecto_sp2_M_contig2587_7191_1, Ecto_sp2_M_contig2537_7057_1, Ecto_sp2_M_contig257_7147_1, Ecto_sp2_M_contig9674_16564_1, Ecto_sp2_M_contig43_10369_1, Ecto_sp2_M_contig803_15026_1, Ecto_sp2_M_contig14586_3144_1, Ecto_sp2_M_contig7096_14100_1, Ecto_sp2_M_contig1244_1791_1, Ecto_sp2_M_contig256_7120_1, Ecto_sp2_M_contig12917_2137_1, Ecto_sp2_M_contig345_8962_1, Ecto_sp2_M_contig22244_6227_1, Ecto_sp2_M_contig8525_15536_1, Ecto_sp2_M_contig5460_12044_1, Ecto_sp2_M_contig8308_15298_1, Ecto_sp2_M_contig881_15790_1, Ecto_sp2_M_contig1627_3978_1, Ecto_sp2_M_contig1010_93_1, Ecto_sp2_M_contig338_8839_1, Ecto_sp2_M_contig6237_13072_1